One subsystem of 1262898.0 (lanl/friendlyNets), a genome-scale metabolic model of Faecalibacterium sp. CAG:82: 11 reactions and 10 genes.
The model file names no subsystems; reactions are grouped by the subsystem or pathway that their identifiers have in BiGG, VMH, KEGG or MetaCyc, so a group may be only a fragment of its pathway.

- Shikimate + ATP -> 3-phosphoshikimate + ADP + H+ in the cytosol. ATP:shikimate 3-phosphotransferase (EC 2.7.1.71), encoded by CDC29680.1.
- Phosphoenolpyruvate + 3-phosphoshikimate <-> Phosphate + 5-O--1-Carboxyvinyl-3-phosphoshikimate in the cytosol. Phosphoenolpyruvate:3-phosphoshikimate 5-O-(1-carboxyvinyl)-transferase (EC 2.5.1.19), encoded by CDC29686.1.
- 5-O--1-Carboxyvinyl-3-phosphoshikimate -> Phosphate + Chorismate in the cytosol. 5-O-(1-Carboxyvinyl)-3-phosphoshikimate phosphate-lyase (chorismate-forming) (EC 4.2.3.5), encoded by CDC29678.1.
- Chorismate -> Prephenate in the cytosol. Chorismate pyruvatemutase (EC 5.4.99.5), encoded by CDC29674.1 or CDC29674.1.
- NAD + Prephenate -> NADH + p-hydroxyphenylpyruvate + CO2 in the cytosol. Prephenate:NAD+ oxidoreductase(decarboxylating) (EC 1.3.1.12), encoded by CDC29688.1 or CDC29686.1.
- NADP + Prephenate -> NADPH + CO2 + p-hydroxyphenylpyruvate in the cytosol. Prephenate:NADP+ oxidoreductase(decarboxylating) (EC 1.3.1.13), encoded by CDC29688.1.
- H+ + Prephenate -> Phenylpyruvate + H2O + CO2 in the cytosol. prephenate hydro-lyase (decarboxylating; phenylpyruvate-forming) (EC 4.2.1.51, 4.2.1.91), encoded by CDC29674.1 or CDC29674.1.
- NADP + Shikimate <-> 3-Dehydroshikimate + NADPH + H+ in the cytosol. Shikimate:NADP+ 3-oxidoreductase (EC 1.1.1.25, 1.1.1.282), encoded by CDC29680.1.
- H2O + Phosphoenolpyruvate + D-Erythrose4-phosphate -> Phosphate + DAHP in the cytosol. Phosphoenolpyruvate:D-erythrose-4-phosphate C-(1-carboxyvinyl)transferase (phosphate hydrolysing, 2-carboxy-2-oxoethyl-forming) (EC 2.5.1.54, 4.1.2.15), encoded by CDC30597.1 or CDC29684.1.
- DAHP -> 5-Dehydroquinate + Phosphate in the cytosol. 2-Dehydro-3-deoxy-D-arabino-heptonate 7-phosphate phosphate-lyase (cyclyzing) (EC 4.2.3.4), encoded by CDC29676.1.
- 5-Dehydroquinate -> H2O + 3-Dehydroshikimate in the cytosol. 3-Dehydroquinate hydro-lyase (EC 4.2.1.10), encoded by CDC28736.1 or CDC29682.1.

Subsystem: Phenylalanine, tyrosine and tryptophan biosynthesis